# Propanoate metabolism - Streptomyces sp. Go-475
KEGG pathway stpg00640
Organism: Streptomyces sp. Go-475 (Prokaryotes > Bacteria > Actinomycetota > Streptomyces)
The steps and any description are KEGG's general ones. This genome's genes are matched to them by orthology.
Only part of this genome's gene assignments is listed here.
Class: Metabolism > Carbohydrate metabolism

Reactions:
Propenoyl-CoA <=> 3-Hydroxypropionyl-CoA. 3-Hydroxypropionyl-CoA <=> Propenoyl-CoA + H2O (R03045, EC 4.2.1.17). Catalysed by 3-hydroxyacyl-CoA dehydrogenase / enoyl-CoA hydratase / 3-hydroxybutyryl-CoA epimerase: fadJ2 (C1703_34245).
3-Oxopropanoate => Acetyl-CoA. 3-Oxopropanoate + CoA + NAD+ <=> Acetyl-CoA + CO2 + NADH + H+ (R00705, EC 1.2.1.18, 1.2.1.27). Catalysed by malonate-semialdehyde dehydrogenase (acetylating) / methylmalonate-semialdehyde dehydrogenase: mmsA1 (C1703_13480).
3-Oxopropanoate => Acetyl-CoA. 3-Oxopropanoate + CoA + NADP+ <=> Acetyl-CoA + CO2 + NADPH + H+ (R00706, EC 1.2.1.18). Catalysed by malonate-semialdehyde dehydrogenase (acetylating) / methylmalonate-semialdehyde dehydrogenase: mmsA1.
Propanoyl-CoA => (S)-Methylmalonyl-CoA. ATP + Propanoyl-CoA + HCO3- <=> ADP + Orthophosphate + (S)-Methylmalonyl-CoA (R01859, EC 6.4.1.3). Catalysed by propionyl-CoA/long-chain acyl-CoA carboxylase carboxyl transferase subunit: accD2 (C1703_24660).
(R)-Methylmalonyl-CoA <=> Succinyl-CoA (R00833, EC 5.4.99.2). Catalysed by methylmalonyl-CoA mutase: mutB1 (C1703_31810), mutA (C1703_31815); methylmalonyl-CoA mutase, N-terminal domain: scpA3 (C1703_24395).
Propanoyl-CoA <=> Propionyladenylate. Propionyladenylate + CoA <=> AMP + Propanoyl-CoA (R00926, EC 6.2.1.1). Catalysed by acetyl-CoA synthetase: acsA2 (C1703_21720), acsA3 (C1703_32055).
Propionyladenylate <=> Propanoate. ATP + Propanoate <=> Diphosphate + Propionyladenylate (R01354, EC 6.2.1.1). Catalysed by acetyl-CoA synthetase: acsA2, acsA3.
Propanoyl phosphate <=> Propanoyl-CoA. Propanoyl-CoA + Orthophosphate <=> Propanoyl phosphate + CoA (R00921, EC 2.3.1.8). Catalysed by phosphate acetyltransferase: pta (C1703_27220).
Thiamin diphosphate + 2-Oxobutanoate => 2-(alpha-Hydroxypropyl)thiamine diphosphate. 2-Oxobutanoate + Thiamin diphosphate <=> 2-(alpha-Hydroxypropyl)thiamine diphosphate + CO2 (R10996, EC 1.2.4.4). Catalysed by 2-oxoisovalerate dehydrogenase E1 component subunit alpha: bkdA1 (C1703_19840), bkdA2 (C1703_19905).
2-(alpha-Hydroxypropyl)thiamine diphosphate + Enzyme N6-(lipoyl)lysine <=> Enzyme N6-(S-propyldihydrolipoyl)lysine + Thiamin diphosphate (R10997, EC 1.2.4.4). Catalysed by 2-oxoisovalerate dehydrogenase E1 component subunit alpha: bkdA1, bkdA2.
Enzyme N6-(S-propyldihydrolipoyl)lysine => Enzyme N6-(dihydrolipoyl)lysine + Propanoyl-CoA. Propanoyl-CoA + Enzyme N6-(dihydrolipoyl)lysine <=> CoA + Enzyme N6-(S-propyldihydrolipoyl)lysine (R10998, EC 2.3.1.168). Catalysed by 2-oxoisovalerate dehydrogenase E2 component (dihydrolipoyl transacylase): pdhC (C1703_19915).
Enzyme N6-(dihydrolipoyl)lysine => Enzyme N6-(lipoyl)lysine. Enzyme N6-(dihydrolipoyl)lysine + NAD+ <=> Enzyme N6-(lipoyl)lysine + NADH + H+ (R07618, EC 1.8.1.4). Catalysed by dihydrolipoyl dehydrogenase: pdhD (C1703_10265), lpd (C1703_30910).
Propanoate <=> Propanoyl phosphate. ATP + Propanoate <=> ADP + Propanoyl phosphate (R01353, EC 2.7.2.1). Catalysed by acetate kinase: ackA (C1703_27215).
beta-Alanine <=> 3-Oxopropanoate. beta-Alanine + 2-Oxoglutarate <=> 3-Oxopropanoate + L-Glutamate (R00908, EC 2.6.1.19). Catalysed by 4-aminobutyrate aminotransferase: davT1 (C1703_02230), argD2 (C1703_32715); 4-aminobutyrate aminotransferase / (S)-3-amino-2-methylpropionate transaminase / 5-aminovalerate transaminase: gabT (C1703_28655).
(S)-Methylmalonate semialdehyde => Propanoyl-CoA. (S)-Methylmalonate semialdehyde + CoA + NAD+ <=> Propanoyl-CoA + CO2 + NADH + H+ (R00935, EC 1.2.1.27). Catalysed by malonate-semialdehyde dehydrogenase (acetylating) / methylmalonate-semialdehyde dehydrogenase: mmsA1.
Succinate <=> Succinyl-CoA. ATP + Succinate + CoA <=> ADP + Orthophosphate + Succinyl-CoA (R00405, EC 6.2.1.5). Catalysed by succinyl-CoA synthetase alpha subunit: sucD1 (C1703_24080), sucD2 (C1703_33445); succinyl-CoA synthetase beta subunit: sucC1 (C1703_24075), sucC2 (C1703_33440).
